Cardiolipin Biosynthesis CL(8:0/8:0/20:0/20:0) (SMP0288552, PW290433)

Organism: Homo sapiens
Category: Metabolite Pathway / Metabolic

Summary
Cardiolipin (CL) is an important component of the inner mitochondrial membrane where it constitutes about 20% of the total lipid composition. It is essential for the optimal function of numerous enzymes that are involved in mitochondrial energy metabolism (Wikipedia). Cardiolipin biosynthesis occurs mainly in the mitochondria, but there also exists an alternative synthesis route for CDP-diacylglycerol that takes place in the endoplasmic reticulum. This second route may supplement this pathway. All membrane-localized enzymes are coloured dark green in the image. First, dihydroxyacetone phosphate (or glycerone phosphate) from glycolysis is used by the cytosolic enzyme glycerol-3-phosphate dehydrogenase [NAD(+)] to synthesize sn-glycerol 3-phosphate. Second, the mitochondrial outer membrane enzyme glycerol-3-phosphate acyltransferase esterifies an acyl-group to the sn-1 position of sn-glycerol 3-phosphate to form 1-acyl-sn-glycerol 3-phosphate (lysophosphatidic acid or LPA). Third, the enzyme 1-acyl-sn-glycerol-3-phosphate acyltransferase converts LPA into phosphatidic acid (PA or 1,2-diacyl-sn-glycerol 3-phosphate) by esterifying an acyl-group to the sn-2 position of the glycerol backbone. PA is then transferred to the inner mitochondrial membrane to continue cardiolipin synthesis. Fourth, magnesium-dependent phosphatidate cytidylyltransferase catalyzes the conversion of PA into CDP-diacylglycerol. Fifth, CDP-diacylglycerol--glycerol-3-phosphate 3-phosphatidyltransferase synthesizes phosphatidylglycerophosphate (PGP). Sixth, phosphatidylglycerophosphatase and protein-tyrosine phosphatase dephosphorylates PGP to form phosphatidylglycerol (PG). Last, cardiolipin synthase catalyzes the synthesis of cardiolipin by transferring a phosphatidyl group from a second CDP-diacylglycerol to PG. It requires a divalent metal cation cofactor.

Reactions among these elements
1. Dihydroxyacetone phosphate + NADH => Glycerol 3-phosphate + NAD; enzyme: Glycerol-3-phosphate dehydrogenase [NAD(+)], cytoplasmic (GPD1)
2. Octanoyl-CoA + Glycerol 3-phosphate => Coenzyme A + LysoPA(8:0/0:0); enzyme: Glycerol-3-phosphate acyltransferase (GPAM)
3. LysoPA(8:0/0:0) + Octanoyl-CoA => Coenzyme A + PA(8:0/8:0); enzyme: 1-Acyl-sn-glycerol-3-phosphate acyltransferase epsilon

Proteins
Glycerol-3-phosphate dehydrogenase [NAD(+)], cytoplasmic (GPD1, P21695); 1-Acyl-sn-glycerol-3-phosphate acyltransferase epsilon (AGPAT5, Q9NUQ2); Phosphatidate cytidylyltransferase 2 (CDS2, O95674); CDP-diacylglycerol--glycerol-3-phosphate 3-phosphatidyltransferase, mitochondrial (PGS1, Q32NB8); Phosphatidylglycerophosphatase and protein-tyrosine phosphatase 1 (PTPMT1, Q8WUK0); Cardiolipin synthase (CRLS1, Q9UJA2); Glycerol-3-phosphate acyltransferase

Genes in the diagram
GPAM

Metabolites
CDP-DG(20:0/20:0); Coenzyme A; Cytidine monophosphate; Cytidine triphosphate; Dihydroxyacetone phosphate; Glycerol 3-phosphate; Hydrogen Ion; LysoPA(8:0/0:0); NAD; NADH; Octanoyl-CoA; PA(8:0/8:0); PG(16:0/16:0); Phosphate; Pyrophosphate; Water

References
PMID 16678169, PMID 21173190, PMID 22409430, PMID 16460752, PMID 24549054, PMID 7772607, PMID 14702039, PMID 17974005